# Cardiolipin Biosynthesis CL(18:1(9Z)/20:5(5Z,8Z,11Z,14Z,17Z)/22:6(4Z,7Z,10Z,13Z,16Z,19Z)/20:2(11Z,14Z)) (SMP0293343, PW298969)

Organism: Mus musculus
Category: Metabolite Pathway / Metabolic
Propagated by homology from PW217597

## Description
Cardiolipin (CL) is an important component of the inner mitochondrial membrane where it constitutes about 20% of the total lipid composition. It is essential for the optimal function of numerous enzymes that are involved in mitochondrial energy metabolism (Wikipedia). Cardiolipin biosynthesis occurs mainly in the mitochondria, but there also exists an alternative synthesis route for CDP-diacylglycerol that takes place in the endoplasmic reticulum. This second route may supplement this pathway. All membrane-localized enzymes are coloured dark green in the image. First, dihydroxyacetone phosphate (or glycerone phosphate) from glycolysis is used by the cytosolic enzyme glycerol-3-phosphate dehydrogenase [NAD(+)] to synthesize sn-glycerol 3-phosphate. Second, the mitochondrial outer membrane enzyme glycerol-3-phosphate acyltransferase esterifies an acyl-group to the sn-1 position of sn-glycerol 3-phosphate to form 1-acyl-sn-glycerol 3-phosphate (lysophosphatidic acid or LPA). Third, the enzyme 1-acyl-sn-glycerol-3-phosphate acyltransferase converts LPA into phosphatidic acid (PA or 1,2-diacyl-sn-glycerol 3-phosphate) by esterifying an acyl-group to the sn-2 position of the glycerol backbone. PA is then transferred to the inner mitochondrial membrane to continue cardiolipin synthesis. Fourth, magnesium-dependent phosphatidate cytidylyltransferase catalyzes the conversion of PA into CDP-diacylglycerol. Fifth, CDP-diacylglycerol--glycerol-3-phosphate 3-phosphatidyltransferase synthesizes phosphatidylglycerophosphate (PGP). Sixth, phosphatidylglycerophosphatase and protein-tyrosine phosphatase dephosphorylates PGP to form phosphatidylglycerol (PG). Last, cardiolipin synthase catalyzes the synthesis of cardiolipin by transferring a phosphatidyl group from a second CDP-diacylglycerol to PG. It requires a divalent metal cation cofactor.

## Proteins
Glycerol-3-phosphate dehydrogenase [NAD(+)], cytoplasmic (Gpd1, P13707); Glycerol-3-phosphate dehydrogenase [NAD(+)], cytoplasmic (Gpd1, Q5DTS5); 1-Acyl-sn-glycerol-3-phosphate acyltransferase epsilon (Agpat5, Q9D1E8); 1-acyl-sn-glycerol-3-phosphate acyltransferase epsilon (Agpat5, Q8CGN6); Phosphatidate cytidylyltransferase 2 (Cds2, Q99L43); Phosphatidate cytidylyltransferase 2 (Cds2, Q6NSU1); CDP-diacylglycerol--glycerol-3-phosphate 3-phosphatidyltransferase, mitochondrial (Pgs1, Q8BHF7); CDP-diacylglycerol--glycerol-3-phosphate 3-phosphatidyltransferase, mitochondrial (Pgs1, Q8R4R7); Phosphatidylglycerophosphatase and protein-tyrosine phosphatase 1 (Ptpmt1, Q66GT5); Phosphatidylglycerophosphatase and protein-tyrosine phosphatase 1 (Ptpmt1, Q9D622); Glycerol-3-phosphate acyltransferase; Cardiolipin synthase

## Genes in the diagram
Gpam, Crls1

## Metabolites
CDP-DG(18:1(9Z)/20:5(5Z,8Z,11Z,14Z,17Z)); CDP-DG(22:6(4Z,7Z,10Z,13Z,16Z,19Z)/20:2(11Z,14Z)); Coenzyme A; Cytidine monophosphate; Cytidine triphosphate; Dihydroxyacetone phosphate; Eicosapentaenoyl-CoA; Glycerol 3-phosphate; Hydrogen Ion; LysoPA(18:1(9Z)/0:0); NAD; NADH; Oleoyl-CoA; PA(18:1(9Z)/20:5(5Z,8Z,11Z,14Z,17Z)); PG(16:0/16:0); PGP(18:1(9Z)/20:5(5Z,8Z,11Z,14Z,17Z)); Phosphate; Pyrophosphate; Water

## Reactions among these elements
1. Dihydroxyacetone phosphate + NADH => Glycerol 3-phosphate + NAD; enzyme: Glycerol-3-phosphate dehydrogenase [NAD(+)], cytoplasmic (Gpd1)
2. CDP-DG(18:1(9Z)/20:5(5Z,8Z,11Z,14Z,17Z)) + Glycerol 3-phosphate => PGP(18:1(9Z)/20:5(5Z,8Z,11Z,14Z,17Z)) + Cytidine monophosphate; enzyme: CDP-diacylglycerol--glycerol-3-phosphate 3-phosphatidyltransferase, mitochondrial
3. Oleoyl-CoA + Glycerol 3-phosphate => Coenzyme A + LysoPA(18:1(9Z)/0:0); enzyme: Glycerol-3-phosphate acyltransferase (Gpam), glycerol-3-phosphate acyltransferase
4. LysoPA(18:1(9Z)/0:0) + Eicosapentaenoyl-CoA => Coenzyme A + PA(18:1(9Z)/20:5(5Z,8Z,11Z,14Z,17Z)); enzyme: 1-Acyl-sn-glycerol-3-phosphate acyltransferase epsilon

## References
PMID 3027100, PMID 3755721, PMID 3015943, PMID 1721057, PMID 16682971, PMID 16141072